Soybean_GSMM (LucianaMartins26/DielModels): glucosinolate biosynthesis from phenylalanine
Organism: an organism or community that the file does not name
3 reactions and 22 genes.
The model file names no subsystems; reactions are grouped by the subsystem or pathway that their identifiers have in BiGG, VMH, KEGG or MetaCyc, so a group may be only a fragment of its pathway.

1. UDPglucose:thiohydroximate S-beta-D-glucosyltransferase
   UDP-α-D-glucose + phenylacetothiohydroximate -> benzyl-desulfoglucosinolate + UDP  (cytosol)
   Genes: GN7V-53440 or GN7V-43759

2. RXN-11412
   NADPH + oxygen + (Z)-phenylacetaldehyde oxime + H+ -> phenylacetonitrile oxide + NADP+ + 2 H2O  (cytosol)
   Genes: GN7V-65158 or GN7V-41931 or GN7V-42142 or GN7V-42369 or GN7V-45548 or GN7V-46368 or GN7V-48231 or GN7V-49656 or GN7V-51560 or GN7V-54627 or GN7V-57100 or GN7V-60008 or GN7V-61100 or GN7V-62190 or GN7V-63631 or GN7V-63939

3. RXN-11428
   phenylacetohydroximoyl-glutathione + H2O -> phenylacetohydroximoyl-cysteinylglycine + L-glutamate  (cytosol)
   Genes: GN7V-57455 or GN7V-57630 or GN7V-62710 or GN7V-63908